Acylglycerides metabolism in Homo sapiens
Subsystem of ecModel_batch (SysBioChalmers/EnzymeConstrained_humanModels), a genome-scale metabolic model of Homo sapiens. It holds 112 reactions and 24 genes.

1. (arm) (arm_HMR_0001)
   chylomicron → pmet_HMR_0001  (extracellular)
   Genes: MGLL or ABHD12 or SDC1 or HSPG2 or ABHD6

2. (No1) (HMR_0001No1)
   pmet_HMR_0001 + 0.00024582 prot_Q99685 → chylomicron remnant + 77243 TAG-chylomicron pool  (extracellular)
   Genes: MGLL

3. (No2) (HMR_0001No2)
   pmet_HMR_0001 + 0.00024582 prot_Q8N2K0 → chylomicron remnant + 77243 TAG-chylomicron pool  (extracellular)
   Genes: ABHD12

4. (No3) (HMR_0001No3)
   pmet_HMR_0001 + 0.00024582 prot_P18827 → chylomicron remnant + 77243 TAG-chylomicron pool  (extracellular)
   Genes: SDC1

5. (No4) (HMR_0001No4)
   pmet_HMR_0001 + 0.00024582 prot_P98160 → chylomicron remnant + 77243 TAG-chylomicron pool  (extracellular)
   Genes: HSPG2

6. (No5) (HMR_0001No5)
   pmet_HMR_0001 + 0.00024582 prot_Q9BV23 → chylomicron remnant + 77243 TAG-chylomicron pool  (extracellular)
   Genes: ABHD6

7. (arm) (arm_HMR_0003)
   1,2-diacylglycerol-chylomicron pool + H2O → pmet_HMR_0003  (extracellular)
   Genes: PNPLA4 or LIPE or PNPLA3 or LIPG or DAGLA or DAGLB or PNPLA2

8. (No1) (HMR_0003No1)
   pmet_HMR_0003 + 3.1095e-08 prot_P41247 → 1-acylglycerol-chylomicron pool + fatty acid-chylomicron pool  (extracellular)
   Genes: PNPLA4

9. (No2) (HMR_0003No2)
   pmet_HMR_0003 + 3.4722e-07 prot_Q05469 → 1-acylglycerol-chylomicron pool + fatty acid-chylomicron pool  (extracellular)
   Genes: LIPE

10. (No3) (HMR_0003No3)
   3.1095e-08 prot_Q9NST1 + pmet_HMR_0003 → 1-acylglycerol-chylomicron pool + fatty acid-chylomicron pool  (extracellular)
   Genes: PNPLA3

11. (No4) (HMR_0003No4)
   pmet_HMR_0003 + 3.1095e-08 prot_Q9Y5X9 → 1-acylglycerol-chylomicron pool + fatty acid-chylomicron pool  (extracellular)
   Genes: LIPG

12. (No5) (HMR_0003No5)
   pmet_HMR_0003 + 4.2735e-08 prot_Q9Y4D2 → 1-acylglycerol-chylomicron pool + fatty acid-chylomicron pool  (extracellular)
   Genes: DAGLA

13. (No6) (HMR_0003No6)
   pmet_HMR_0003 + 4.2735e-08 prot_Q8NCG7 → 1-acylglycerol-chylomicron pool + fatty acid-chylomicron pool  (extracellular)
   Genes: DAGLB

14. (No7) (HMR_0003No7)
   pmet_HMR_0003 + 3.1095e-08 prot_Q96AD5 → 1-acylglycerol-chylomicron pool + fatty acid-chylomicron pool  (extracellular)
   Genes: PNPLA2

15. (arm) (arm_HMR_0005)
   1-acylglycerol-chylomicron pool + H2O → pmet_HMR_0005  (cytosol)
   Genes: MGLL or ABHD12 or ABHD6

16. (No1) (HMR_0005No1)
   0.00024582 prot_Q99685 [extracellular] + pmet_HMR_0005 [cytosol] → glycerol [cytosol] + fatty acid-chylomicron pool [cytosol]
   Genes: MGLL

17. (No2) (HMR_0005No2)
   0.00024582 prot_Q8N2K0 [extracellular] + pmet_HMR_0005 [cytosol] → glycerol [cytosol] + fatty acid-chylomicron pool [cytosol]
   Genes: ABHD12

18. (No3) (HMR_0005No3)
   0.00024582 prot_Q9BV23 [extracellular] + pmet_HMR_0005 [cytosol] → glycerol [cytosol] + fatty acid-chylomicron pool [cytosol]
   Genes: ABHD6

19. (No1) (HMR_0449No1)
   FAD [mitochondria] + sn-glycerol-3-phosphate [mitochondria] + 8.3417e-06 prot_P43304 [extracellular] → DHAP [mitochondria] + FADH2 [mitochondria]
   Genes: GPD2

20. (arm) (arm_HMR_0668)
   1,2-diacylglycerol-LD-PI pool + H2O → pmet_HMR_0668  (cytosol)
   Genes: PNPLA4 or LIPE or PNPLA3 or LIPG or DAGLA or DAGLB or PNPLA2

21. (No1) (HMR_0668No1)
   3.1095e-08 prot_P41247 [extracellular] + pmet_HMR_0668 [cytosol] → 1-acylglycerol-LD-PI pool [cytosol] + H+ [cytosol] + fatty acid pool [cytosol]
   Genes: PNPLA4

22. (arm) (arm_HMR_0683)
   1-acylglycerol-LD-PI pool + H2O → pmet_HMR_0683  (cytosol)
   Genes: MGLL or ABHD12 or ABHD6

23. (No1) (HMR_0683No1)
   0.00024582 prot_Q99685 [extracellular] + pmet_HMR_0683 [cytosol] → glycerol [cytosol] + H+ [cytosol] + fatty acid pool [cytosol]
   Genes: MGLL

24. (No2) (HMR_0683No2)
   0.00024582 prot_Q8N2K0 [extracellular] + pmet_HMR_0683 [cytosol] → glycerol [cytosol] + H+ [cytosol] + fatty acid pool [cytosol]
   Genes: ABHD12

25. (No3) (HMR_0683No3)
   0.00024582 prot_Q9BV23 [extracellular] + pmet_HMR_0683 [cytosol] → glycerol [cytosol] + H+ [cytosol] + fatty acid pool [cytosol]
   Genes: ABHD6

26. (No2) (HMR_0668No2)
   3.4722e-07 prot_Q05469 [extracellular] + pmet_HMR_0668 [cytosol] → 1-acylglycerol-LD-PI pool [cytosol] + H+ [cytosol] + fatty acid pool [cytosol]
   Genes: LIPE

27. (No3) (HMR_0668No3)
   3.1095e-08 prot_Q9NST1 [extracellular] + pmet_HMR_0668 [cytosol] → 1-acylglycerol-LD-PI pool [cytosol] + H+ [cytosol] + fatty acid pool [cytosol]
   Genes: PNPLA3

28. (No4) (HMR_0668No4)
   3.1095e-08 prot_Q9Y5X9 [extracellular] + pmet_HMR_0668 [cytosol] → 1-acylglycerol-LD-PI pool [cytosol] + H+ [cytosol] + fatty acid pool [cytosol]
   Genes: LIPG

29. (No5) (HMR_0668No5)
   4.2735e-08 prot_Q9Y4D2 [extracellular] + pmet_HMR_0668 [cytosol] → 1-acylglycerol-LD-PI pool [cytosol] + H+ [cytosol] + fatty acid pool [cytosol]
   Genes: DAGLA

30. (No6) (HMR_0668No6)
   4.2735e-08 prot_Q8NCG7 [extracellular] + pmet_HMR_0668 [cytosol] → 1-acylglycerol-LD-PI pool [cytosol] + H+ [cytosol] + fatty acid pool [cytosol]
   Genes: DAGLB

31. (No7) (HMR_0668No7)
   3.1095e-08 prot_Q96AD5 [extracellular] + pmet_HMR_0668 [cytosol] → 1-acylglycerol-LD-PI pool [cytosol] + H+ [cytosol] + fatty acid pool [cytosol]
   Genes: PNPLA2

32. (arm) (arm_HMR_0669)
   1,2-diacylglycerol-LD-PC pool + H2O → pmet_HMR_0669  (cytosol)
   Genes: PNPLA4 or LIPE or PNPLA3 or LIPG or DAGLA or DAGLB or PNPLA2

33. (No1) (HMR_0669No1)
   3.1095e-08 prot_P41247 [extracellular] + pmet_HMR_0669 [cytosol] → 1-acylglycerol-LD-PC pool [cytosol] + H+ [cytosol] + fatty acid pool [cytosol]
   Genes: PNPLA4

34. (arm) (arm_HMR_0680)
   1-acylglycerol-LD-PC pool + H2O → pmet_HMR_0680  (cytosol)
   Genes: MGLL or ABHD12 or ABHD6

35. (No1) (HMR_0680No1)
   0.00024582 prot_Q99685 [extracellular] + pmet_HMR_0680 [cytosol] → glycerol [cytosol] + H+ [cytosol] + fatty acid pool [cytosol]
   Genes: MGLL

36. (No2) (HMR_0680No2)
   0.00024582 prot_Q8N2K0 [extracellular] + pmet_HMR_0680 [cytosol] → glycerol [cytosol] + H+ [cytosol] + fatty acid pool [cytosol]
   Genes: ABHD12

37. (No3) (HMR_0680No3)
   0.00024582 prot_Q9BV23 [extracellular] + pmet_HMR_0680 [cytosol] → glycerol [cytosol] + H+ [cytosol] + fatty acid pool [cytosol]
   Genes: ABHD6

38. (No2) (HMR_0669No2)
   3.4722e-07 prot_Q05469 [extracellular] + pmet_HMR_0669 [cytosol] → 1-acylglycerol-LD-PC pool [cytosol] + H+ [cytosol] + fatty acid pool [cytosol]
   Genes: LIPE

39. (No3) (HMR_0669No3)
   3.1095e-08 prot_Q9NST1 [extracellular] + pmet_HMR_0669 [cytosol] → 1-acylglycerol-LD-PC pool [cytosol] + H+ [cytosol] + fatty acid pool [cytosol]
   Genes: PNPLA3

40. (No4) (HMR_0669No4)
   3.1095e-08 prot_Q9Y5X9 [extracellular] + pmet_HMR_0669 [cytosol] → 1-acylglycerol-LD-PC pool [cytosol] + H+ [cytosol] + fatty acid pool [cytosol]
   Genes: LIPG

41. (No5) (HMR_0669No5)
   4.2735e-08 prot_Q9Y4D2 [extracellular] + pmet_HMR_0669 [cytosol] → 1-acylglycerol-LD-PC pool [cytosol] + H+ [cytosol] + fatty acid pool [cytosol]
   Genes: DAGLA

42. (No6) (HMR_0669No6)
   4.2735e-08 prot_Q8NCG7 [extracellular] + pmet_HMR_0669 [cytosol] → 1-acylglycerol-LD-PC pool [cytosol] + H+ [cytosol] + fatty acid pool [cytosol]
   Genes: DAGLB

43. (No7) (HMR_0669No7)
   3.1095e-08 prot_Q96AD5 [extracellular] + pmet_HMR_0669 [cytosol] → 1-acylglycerol-LD-PC pool [cytosol] + H+ [cytosol] + fatty acid pool [cytosol]
   Genes: PNPLA2

44. (arm) (arm_HMR_0670)
   1,2-diacylglycerol-LD-PE pool + H2O → pmet_HMR_0670  (cytosol)
   Genes: PNPLA4 or LIPE or PNPLA3 or LIPG or DAGLA or DAGLB or PNPLA2

45. (No1) (HMR_0670No1)
   3.1095e-08 prot_P41247 [extracellular] + pmet_HMR_0670 [cytosol] → 1-acylglycerol-LD-PE pool [cytosol] + H+ [cytosol] + fatty acid pool [cytosol]
   Genes: PNPLA4

46. (arm) (arm_HMR_0681)
   1-acylglycerol-LD-PE pool + H2O → pmet_HMR_0681  (cytosol)
   Genes: MGLL or ABHD12 or ABHD6

47. (No1) (HMR_0681No1)
   0.00024582 prot_Q99685 [extracellular] + pmet_HMR_0681 [cytosol] → glycerol [cytosol] + H+ [cytosol] + fatty acid pool [cytosol]
   Genes: MGLL

48. (No2) (HMR_0681No2)
   0.00024582 prot_Q8N2K0 [extracellular] + pmet_HMR_0681 [cytosol] → glycerol [cytosol] + H+ [cytosol] + fatty acid pool [cytosol]
   Genes: ABHD12

49. (No3) (HMR_0681No3)
   0.00024582 prot_Q9BV23 [extracellular] + pmet_HMR_0681 [cytosol] → glycerol [cytosol] + H+ [cytosol] + fatty acid pool [cytosol]
   Genes: ABHD6

50. (No2) (HMR_0670No2)
   3.4722e-07 prot_Q05469 [extracellular] + pmet_HMR_0670 [cytosol] → 1-acylglycerol-LD-PE pool [cytosol] + H+ [cytosol] + fatty acid pool [cytosol]
   Genes: LIPE

51. (No3) (HMR_0670No3)
   3.1095e-08 prot_Q9NST1 [extracellular] + pmet_HMR_0670 [cytosol] → 1-acylglycerol-LD-PE pool [cytosol] + H+ [cytosol] + fatty acid pool [cytosol]
   Genes: PNPLA3

52. (No4) (HMR_0670No4)
   3.1095e-08 prot_Q9Y5X9 [extracellular] + pmet_HMR_0670 [cytosol] → 1-acylglycerol-LD-PE pool [cytosol] + H+ [cytosol] + fatty acid pool [cytosol]
   Genes: LIPG

53. (No5) (HMR_0670No5)
   4.2735e-08 prot_Q9Y4D2 [extracellular] + pmet_HMR_0670 [cytosol] → 1-acylglycerol-LD-PE pool [cytosol] + H+ [cytosol] + fatty acid pool [cytosol]
   Genes: DAGLA

54. (No6) (HMR_0670No6)
   4.2735e-08 prot_Q8NCG7 [extracellular] + pmet_HMR_0670 [cytosol] → 1-acylglycerol-LD-PE pool [cytosol] + H+ [cytosol] + fatty acid pool [cytosol]
   Genes: DAGLB

55. (No7) (HMR_0670No7)
   3.1095e-08 prot_Q96AD5 [extracellular] + pmet_HMR_0670 [cytosol] → 1-acylglycerol-LD-PE pool [cytosol] + H+ [cytosol] + fatty acid pool [cytosol]
   Genes: PNPLA2

56. (arm) (arm_HMR_0671)
   1,2-diacylglycerol-LD-PS pool + H2O → pmet_HMR_0671  (cytosol)
   Genes: PNPLA4 or LIPE or PNPLA3 or LIPG or DAGLA or DAGLB or PNPLA2

57. (No1) (HMR_0671No1)
   3.1095e-08 prot_P41247 [extracellular] + pmet_HMR_0671 [cytosol] → 1-acylglycerol-LD-PS pool [cytosol] + H+ [cytosol] + fatty acid pool [cytosol]
   Genes: PNPLA4

58. (arm) (arm_HMR_0682)
   1-acylglycerol-LD-PS pool + H2O → pmet_HMR_0682  (cytosol)
   Genes: MGLL or ABHD12 or ABHD6

59. (No1) (HMR_0682No1)
   0.00024582 prot_Q99685 [extracellular] + pmet_HMR_0682 [cytosol] → glycerol [cytosol] + H+ [cytosol] + fatty acid pool [cytosol]
   Genes: MGLL

60. (No2) (HMR_0682No2)
   0.00024582 prot_Q8N2K0 [extracellular] + pmet_HMR_0682 [cytosol] → glycerol [cytosol] + H+ [cytosol] + fatty acid pool [cytosol]
   Genes: ABHD12

61. (No3) (HMR_0682No3)
   0.00024582 prot_Q9BV23 [extracellular] + pmet_HMR_0682 [cytosol] → glycerol [cytosol] + H+ [cytosol] + fatty acid pool [cytosol]
   Genes: ABHD6

62. (No2) (HMR_0671No2)
   3.4722e-07 prot_Q05469 [extracellular] + pmet_HMR_0671 [cytosol] → 1-acylglycerol-LD-PS pool [cytosol] + H+ [cytosol] + fatty acid pool [cytosol]
   Genes: LIPE

63. (No3) (HMR_0671No3)
   3.1095e-08 prot_Q9NST1 [extracellular] + pmet_HMR_0671 [cytosol] → 1-acylglycerol-LD-PS pool [cytosol] + H+ [cytosol] + fatty acid pool [cytosol]
   Genes: PNPLA3

64. (No4) (HMR_0671No4)
   3.1095e-08 prot_Q9Y5X9 [extracellular] + pmet_HMR_0671 [cytosol] → 1-acylglycerol-LD-PS pool [cytosol] + H+ [cytosol] + fatty acid pool [cytosol]
   Genes: LIPG

65. (No5) (HMR_0671No5)
   4.2735e-08 prot_Q9Y4D2 [extracellular] + pmet_HMR_0671 [cytosol] → 1-acylglycerol-LD-PS pool [cytosol] + H+ [cytosol] + fatty acid pool [cytosol]
   Genes: DAGLA

66. (No6) (HMR_0671No6)
   4.2735e-08 prot_Q8NCG7 [extracellular] + pmet_HMR_0671 [cytosol] → 1-acylglycerol-LD-PS pool [cytosol] + H+ [cytosol] + fatty acid pool [cytosol]
   Genes: DAGLB

67. (No7) (HMR_0671No7)
   3.1095e-08 prot_Q96AD5 [extracellular] + pmet_HMR_0671 [cytosol] → 1-acylglycerol-LD-PS pool [cytosol] + H+ [cytosol] + fatty acid pool [cytosol]
   Genes: PNPLA2

68. (arm) (arm_HMR_0672)
   1,2-diacylglycerol-LD-SM pool + H2O → pmet_HMR_0672  (cytosol)
   Genes: PNPLA4 or LIPE or PNPLA3 or LIPG or DAGLA or DAGLB or PNPLA2

69. (No1) (HMR_0672No1)
   3.1095e-08 prot_P41247 [extracellular] + pmet_HMR_0672 [cytosol] → 1-acylglycerol-LD-SM pool [cytosol] + H+ [cytosol] + fatty acid pool [cytosol]
   Genes: PNPLA4

70. (arm) (arm_HMR_0684)
   1-acylglycerol-LD-SM pool + H2O → pmet_HMR_0684  (cytosol)
   Genes: MGLL or ABHD12 or ABHD6

71. (No1) (HMR_0684No1)
   0.00024582 prot_Q99685 [extracellular] + pmet_HMR_0684 [cytosol] → glycerol [cytosol] + H+ [cytosol] + fatty acid pool [cytosol]
   Genes: MGLL

72. (No2) (HMR_0684No2)
   0.00024582 prot_Q8N2K0 [extracellular] + pmet_HMR_0684 [cytosol] → glycerol [cytosol] + H+ [cytosol] + fatty acid pool [cytosol]
   Genes: ABHD12

73. (No3) (HMR_0684No3)
   0.00024582 prot_Q9BV23 [extracellular] + pmet_HMR_0684 [cytosol] → glycerol [cytosol] + H+ [cytosol] + fatty acid pool [cytosol]
   Genes: ABHD6

74. (No2) (HMR_0672No2)
   3.4722e-07 prot_Q05469 [extracellular] + pmet_HMR_0672 [cytosol] → 1-acylglycerol-LD-SM pool [cytosol] + H+ [cytosol] + fatty acid pool [cytosol]
   Genes: LIPE

75. (No3) (HMR_0672No3)
   3.1095e-08 prot_Q9NST1 [extracellular] + pmet_HMR_0672 [cytosol] → 1-acylglycerol-LD-SM pool [cytosol] + H+ [cytosol] + fatty acid pool [cytosol]
   Genes: PNPLA3

76. (No4) (HMR_0672No4)
   3.1095e-08 prot_Q9Y5X9 [extracellular] + pmet_HMR_0672 [cytosol] → 1-acylglycerol-LD-SM pool [cytosol] + H+ [cytosol] + fatty acid pool [cytosol]
   Genes: LIPG

77. (No5) (HMR_0672No5)
   4.2735e-08 prot_Q9Y4D2 [extracellular] + pmet_HMR_0672 [cytosol] → 1-acylglycerol-LD-SM pool [cytosol] + H+ [cytosol] + fatty acid pool [cytosol]
   Genes: DAGLA

78. (No6) (HMR_0672No6)
   4.2735e-08 prot_Q8NCG7 [extracellular] + pmet_HMR_0672 [cytosol] → 1-acylglycerol-LD-SM pool [cytosol] + H+ [cytosol] + fatty acid pool [cytosol]
   Genes: DAGLB

79. (No7) (HMR_0672No7)
   3.1095e-08 prot_Q96AD5 [extracellular] + pmet_HMR_0672 [cytosol] → 1-acylglycerol-LD-SM pool [cytosol] + H+ [cytosol] + fatty acid pool [cytosol]
   Genes: PNPLA2

80. (No1) (HMR_7588No1)
   DHAP [cytosol] + acyl-CoA pool [cytosol] + 0.08813 prot_O15228 [extracellular] → acylglycerone-phosphate [cytosol] + CoA [cytosol]
   Genes: GNPAT

81. (arm) (arm_HMR_0604)
   1,2-diacylglycerol-LD-TAG pool + ATP → pmet_HMR_0604  (cytosol)
   Genes: DGKG or DGKA or DGKD or DGKH or DGKQ or DGKZ or DGKE or DGKI

82. (No1) (HMR_0604No1)
   pmet_HMR_0604 [cytosol] + 1.2077e-05 prot_P49619 [extracellular] → ADP [cytosol] + H+ [cytosol] + phosphatidate-LD-TAG pool [cytosol]
   Genes: DGKG

83. (No2) (HMR_0604No2)
   pmet_HMR_0604 [cytosol] + 1.2077e-05 prot_P23743 [extracellular] → ADP [cytosol] + H+ [cytosol] + phosphatidate-LD-TAG pool [cytosol]
   Genes: DGKA

84. (No3) (HMR_0604No3)
   pmet_HMR_0604 [cytosol] + 1.2077e-05 prot_Q16760 [extracellular] → ADP [cytosol] + H+ [cytosol] + phosphatidate-LD-TAG pool [cytosol]
   Genes: DGKD

85. (No4) (HMR_0604No4)
   pmet_HMR_0604 [cytosol] + 1.2077e-05 prot_Q86XP1 [extracellular] → ADP [cytosol] + H+ [cytosol] + phosphatidate-LD-TAG pool [cytosol]
   Genes: DGKH

86. (No5) (HMR_0604No5)
   pmet_HMR_0604 [cytosol] + 1.2077e-05 prot_P52824 [extracellular] → ADP [cytosol] + H+ [cytosol] + phosphatidate-LD-TAG pool [cytosol]
   Genes: DGKQ

87. (No6) (HMR_0604No6)
   pmet_HMR_0604 [cytosol] + 1.2077e-05 prot_Q13574 [extracellular] → ADP [cytosol] + H+ [cytosol] + phosphatidate-LD-TAG pool [cytosol]
   Genes: DGKZ

88. (No7) (HMR_0604No7)
   pmet_HMR_0604 [cytosol] + 1.2077e-05 prot_P52429 [extracellular] → ADP [cytosol] + H+ [cytosol] + phosphatidate-LD-TAG pool [cytosol]
   Genes: DGKE

89. (No8) (HMR_0604No8)
   pmet_HMR_0604 [cytosol] + 1.2077e-05 prot_O75912 [extracellular] → ADP [cytosol] + H+ [cytosol] + phosphatidate-LD-TAG pool [cytosol]
   Genes: DGKI

90. (arm) (arm_HMR_0605)
   1,2-diacylglycerol-LD-TAG pool + acyl-CoA pool → pmet_HMR_0605  (cytosol)
   Genes: DGAT2 or DGAT1

91. (No1) (HMR_0605No1)
   pmet_HMR_0605 [cytosol] + 0.031746 prot_Q96PD7 [extracellular] → CoA [cytosol] + TAG-LD pool [cytosol]
   Genes: DGAT2

92. (arm) (arm_HMR_0665)
   H2O + TAG-LD pool → pmet_HMR_0665  (cytosol)
   Genes: PNPLA4 or LIPE or PNPLA3 or LIPG or DAGLA or DAGLB or PNPLA2

93. (No1) (HMR_0665No1)
   3.1095e-08 prot_P41247 [extracellular] + pmet_HMR_0665 [cytosol] → 1,2-diacylglycerol-LD-TAG pool [cytosol] + H+ [cytosol] + fatty acid pool [cytosol]
   Genes: PNPLA4

94. (arm) (arm_HMR_0667)
   1,2-diacylglycerol-LD-TAG pool + H2O → pmet_HMR_0667  (cytosol)
   Genes: PNPLA4 or LIPE or PNPLA3 or LIPG or DAGLA or DAGLB or PNPLA2

95. (No1) (HMR_0667No1)
   3.1095e-08 prot_P41247 [extracellular] + pmet_HMR_0667 [cytosol] → 1-acylglycerol-LD-TG1 pool [cytosol] + H+ [cytosol] + fatty acid pool [cytosol]
   Genes: PNPLA4

96. (arm) (arm_HMR_0679)
   1-acylglycerol-LD-TG1 pool + H2O → pmet_HMR_0679  (cytosol)
   Genes: MGLL or ABHD12 or ABHD6

97. (No1) (HMR_0679No1)
   0.00024582 prot_Q99685 [extracellular] + pmet_HMR_0679 [cytosol] → glycerol [cytosol] + H+ [cytosol] + fatty acid pool [cytosol]
   Genes: MGLL

98. (No2) (HMR_0679No2)
   0.00024582 prot_Q8N2K0 [extracellular] + pmet_HMR_0679 [cytosol] → glycerol [cytosol] + H+ [cytosol] + fatty acid pool [cytosol]
   Genes: ABHD12

99. (No3) (HMR_0679No3)
   0.00024582 prot_Q9BV23 [extracellular] + pmet_HMR_0679 [cytosol] → glycerol [cytosol] + H+ [cytosol] + fatty acid pool [cytosol]
   Genes: ABHD6

100. (No2) (HMR_0667No2)
   3.4722e-07 prot_Q05469 [extracellular] + pmet_HMR_0667 [cytosol] → 1-acylglycerol-LD-TG1 pool [cytosol] + H+ [cytosol] + fatty acid pool [cytosol]
   Genes: LIPE

101. (No3) (HMR_0667No3)
   3.1095e-08 prot_Q9NST1 [extracellular] + pmet_HMR_0667 [cytosol] → 1-acylglycerol-LD-TG1 pool [cytosol] + H+ [cytosol] + fatty acid pool [cytosol]
   Genes: PNPLA3

102. (No4) (HMR_0667No4)
   3.1095e-08 prot_Q9Y5X9 [extracellular] + pmet_HMR_0667 [cytosol] → 1-acylglycerol-LD-TG1 pool [cytosol] + H+ [cytosol] + fatty acid pool [cytosol]
   Genes: LIPG

103. (No5) (HMR_0667No5)
   4.2735e-08 prot_Q9Y4D2 [extracellular] + pmet_HMR_0667 [cytosol] → 1-acylglycerol-LD-TG1 pool [cytosol] + H+ [cytosol] + fatty acid pool [cytosol]
   Genes: DAGLA

104. (No6) (HMR_0667No6)
   4.2735e-08 prot_Q8NCG7 [extracellular] + pmet_HMR_0667 [cytosol] → 1-acylglycerol-LD-TG1 pool [cytosol] + H+ [cytosol] + fatty acid pool [cytosol]
   Genes: DAGLB

105. (No7) (HMR_0667No7)
   3.1095e-08 prot_Q96AD5 [extracellular] + pmet_HMR_0667 [cytosol] → 1-acylglycerol-LD-TG1 pool [cytosol] + H+ [cytosol] + fatty acid pool [cytosol]
   Genes: PNPLA2

106. (No2) (HMR_0665No2)
   3.4722e-07 prot_Q05469 [extracellular] + pmet_HMR_0665 [cytosol] → 1,2-diacylglycerol-LD-TAG pool [cytosol] + H+ [cytosol] + fatty acid pool [cytosol]
   Genes: LIPE

107. (No3) (HMR_0665No3)
   3.1095e-08 prot_Q9NST1 [extracellular] + pmet_HMR_0665 [cytosol] → 1,2-diacylglycerol-LD-TAG pool [cytosol] + H+ [cytosol] + fatty acid pool [cytosol]
   Genes: PNPLA3

108. (No4) (HMR_0665No4)
   3.1095e-08 prot_Q9Y5X9 [extracellular] + pmet_HMR_0665 [cytosol] → 1,2-diacylglycerol-LD-TAG pool [cytosol] + H+ [cytosol] + fatty acid pool [cytosol]
   Genes: LIPG

109. (No5) (HMR_0665No5)
   4.2735e-08 prot_Q9Y4D2 [extracellular] + pmet_HMR_0665 [cytosol] → 1,2-diacylglycerol-LD-TAG pool [cytosol] + H+ [cytosol] + fatty acid pool [cytosol]
   Genes: DAGLA

110. (No6) (HMR_0665No6)
   4.2735e-08 prot_Q8NCG7 [extracellular] + pmet_HMR_0665 [cytosol] → 1,2-diacylglycerol-LD-TAG pool [cytosol] + H+ [cytosol] + fatty acid pool [cytosol]
   Genes: DAGLB

111. (No7) (HMR_0665No7)
   3.1095e-08 prot_Q96AD5 [extracellular] + pmet_HMR_0665 [cytosol] → 1,2-diacylglycerol-LD-TAG pool [cytosol] + H+ [cytosol] + fatty acid pool [cytosol]
   Genes: PNPLA2

112. (No2) (HMR_0605No2)
   pmet_HMR_0605 [cytosol] + 0.031746 prot_O75907 [extracellular] → CoA [cytosol] + TAG-LD pool [cytosol]
   Genes: DGAT1

Genes: MGLL, ABHD12, SDC1, HSPG2, ABHD6, PNPLA4, LIPE, PNPLA3, LIPG, DAGLA, DAGLB, PNPLA2, GPD2, DGKG, DGKA, DGKD, DGKH, DGKQ, DGKZ, DGKE, DGKI, DGAT2, DGAT1, GNPAT